Mismatch repair - Paenibacillus sp. FSL R7-0273
KEGG pathway paea03430
Organism: Paenibacillus sp. FSL R7-0273 (Prokaryotes > Bacteria > Bacilli > Paenibacillus)
Derived from the reference map by orthology, which does not show that the pathway is active here.
Class: Genetic Information Processing > Replication and repair

Genes
R70723_18385: DNA mismatch repair protein MutS [K03555]
R70723_09270: recombination and DNA strand exchange inhibitor protein [K07456]
R70723_32435: DNA mismatch repair protein MutS [K07456]
R70723_18380: DNA mismatch repair protein MutL [K03572]
R70723_01475: ATP-dependent DNA helicase UvrD [K03657; EC 5.6.2.4]
R70723_04235: helicase [K03657; EC 5.6.2.4]
R70723_13840: helicase [K03657; EC 5.6.2.4]
R70723_25375: helicase UvrD [K03657; EC 5.6.2.4]
R70723_29865: ATP-dependent DNA helicase PcrA [K03657; EC 5.6.2.4]
R70723_22235: exodeoxyribonuclease VII large subunit [K03601; EC 3.1.11.6]
R70723_22230: exodeoxyribonuclease VII small subunit [K03602; EC 3.1.11.6]
R70723_25440: single-stranded DNA exonuclease [K07462; EC 3.1.-.-]
R70723_32450: single-stranded DNA-binding protein [K03111]
R70723_10520: DNA polymerase III subunit alpha [K02337; EC 2.7.7.7]
polC (R70723_19415): DNA polymerase III PolC [K03763; EC 2.7.7.7]
R70723_00010: DNA polymerase III subunit beta [K02338; EC 2.7.7.7]
R70723_00615: DNA polymerase III subunit gamma/tau [K02343; EC 2.7.7.7]
R70723_25130: DNA polymerase III subunit delta [K02340; EC 2.7.7.7]
R70723_00100: ATPase [K02341; EC 2.7.7.7]
R70723_07055: DNA polymerase III subunit epsilon [K02342; EC 2.7.7.7]
R70723_11520: DNA polymerase III subunit epsilon [K02342; EC 2.7.7.7]
R70723_29860: NAD-dependent DNA ligase LigA [K01972; EC 6.5.1.2]
